1437007.3 (emmamglass/PATHGENN): Sulfur metabolism
Organism: Streptococcus pyogenes STAB902
3 reactions and 4 genes.
The model file names no subsystems; reactions are grouped by the subsystem or pathway that their identifiers have in BiGG, VMH, KEGG or MetaCyc, so a group may be only a fragment of its pathway.
Identifiers like roc:HF520_08895 are KEGG genes, often of other species, which seem to stand in for this genome's matching genes.

1. 3'-Phospho-5'-Adenylyl Sulfate 3'-Phosphohydrolase (rxn33222_c), EC 3.1.3.7
   3-phosphoadenylylsulfate + H2O -> Phosphate + APS  (cytosol)
   Genes: roc:HF520_08895 or spg:SpyM3_0470

2. thiosulfate:cyanide sulfurtranserase (rxn01416_c), EC 2.8.1.1
   HCN + H2S2O3 <-> Thiocyanate + H+ + Sulfite  (cytosol)
   Genes: frx:F7310_00590

3. alkanesulfonate, reduced-FMN:oxygen oxidoreductase (rxn07204_c), EC 1.14.14.5
   Alkanesulfonate + O2 + FMNH2 <-> H2O + FMN + Sulfite + RCHO  (cytosol)
   Genes: pam:PANA_1376

Genes: roc:HF520_08895, spg:SpyM3_0470, frx:F7310_00590, pam:PANA_1376